KBase model GCF_000330885.1: Reactions with no subsystem (part 1 of 2)
Organism: Rhizobium tropici CIAT 899
232 reactions and 260 genes.

1. FACOAL160(ISO), EC 6.2.1.3
   ATP + CoA + fa6 => PPi + AMP + fa6coa  (cytosol)
   Genes: RTCIAT899_RS02740 and RTCIAT899_RS28815 and RTCIAT899_RS27655

2. isohexadecanoyl-1-acylglycerol-3-phosphate O-acyltransferase, EC 2.3.1.51
   fa6coa + 1-isohexadecanoyl-sn-glycerol 3-phosphate => CoA + H+ + 1,2-diisohexadecanoyl-sn-glycerol 3-phosphate  (cytosol)
   Genes: RTCIAT899_RS14410 and RTCIAT899_RS02395

3. isohexadecanoyl-phosphatidate cytidylyltransferase, EC 2.7.7.41
   CTP + 1,2-diisohexadecanoyl-sn-glycerol 3-phosphate <=> PPi + H+ + CDP-1,2-diisohexadecanoylglycerol  (cytosol)
   Genes: RTCIAT899_RS08430 and RTCIAT899_RS14405

4. isohexadecanoyl-CDPdiacylglycerol-serine O-phosphatidyltransferase, EC 2.7.8.8
   L-Serine + CDP-1,2-diisohexadecanoylglycerol => CMP + 2 H+ + Diisohexadecanoylphosphatidylserine  (cytosol)
   Genes: RTCIAT899_RS05880

5. isohexadecanoyl-phosphatidylserine decarboxylase, EC 4.1.1.65
   2 H+ + Diisohexadecanoylphosphatidylserine <=> CO2 + Diisohexadecanoylphosphatidylethanolamine  (cytosol)
   Genes: RTCIAT899_RS05885

6. isohexadecanoyl-CDPdiacylglycerol:sn-glycerol-3-phosphate 3-phosphatidyltransferase, EC 2.7.8.5
   Glycerol-3-phosphate + CDP-1,2-diisohexadecanoylglycerol <=> CMP + Diisohexadecanoylphosphatidylglycerophosphate  (cytosol)
   Genes: RTCIAT899_RS14395 and RTCIAT899_RS06235

7. isohexadecanoyl-Phosphatidylglycerophosphate phosphohydrolase, EC 3.1.3.27
   H2O + Diisohexadecanoylphosphatidylglycerophosphate => Phosphate + H+ + Diisohexadecanoylphosphatidylglycerol  (cytosol)
   Genes: RTCIAT899_RS18460

8. isohexadecanoyl-cardiolipin synthase
   2 Diisohexadecanoylphosphatidylglycerol <=> Glycerol + Isohexadecanoylcardiolipin (B. subtilis)  (cytosol)
   Genes: RTCIAT899_RS26175

9. stearoyl-cardiolipin synthase
   2 Phosphatidylglycerol dioctadecanoyl <=> Glycerol + Stearoylcardiolipin (B. subtilis)  (cytosol)
   Genes: RTCIAT899_RS26175

10. isoheptadecanoyl-cardiolipin synthase
   2 Diisoheptadecanoylphosphatidylglycerol <=> Glycerol + Isoheptadecanoylcardiolipin (B. subtilis)  (cytosol)
   Genes: RTCIAT899_RS26175

11. anteisoheptadecanoyl-cardiolipin synthase
   2 Dianteisoheptadecanoylphosphatidylglycerol <=> Glycerol + Anteisoheptadecanoylcardiolipin (B. subtilis)  (cytosol)
   Genes: RTCIAT899_RS26175

12. myristoyl-cardiolipin synthase
   2 Phosphatidylglycerol ditetradecanoyl <=> Glycerol + Myristoylcardiolipin (B. subtilis)  (cytosol)
   Genes: RTCIAT899_RS26175

13. isopentadecanoyl-cardiolipin synthase
   2 Diisopentadecanoylphosphatidylglycerol <=> Glycerol + Isopentadecanoylcardiolipin (B. subtilis)  (cytosol)
   Genes: RTCIAT899_RS26175

14. palmitoyl-cardiolipin synthase
   2 Phosphatidylglycerol dihexadecanoyl <=> Glycerol + Palmitoylcardiolipin (B. subtilis)  (cytosol)
   Genes: RTCIAT899_RS26175

15. isotetradecanoyl-cardiolipin synthase
   2 Diisotetradecanoylphosphatidylglycerol <=> Glycerol + Isotetradecanoylcardiolipin (B. subtilis)  (cytosol)
   Genes: RTCIAT899_RS26175

16. anteisopentadecanoyl-cardiolipin synthase
   2 Dianteisopentadecanoylphosphatidylglycerol <=> Glycerol + Anteisopentadecanoylcardiolipin (B. subtilis)  (cytosol)
   Genes: RTCIAT899_RS26175

17. GramNegativeBiomass auto biomass
   35.5403 H2O + 40.1102 ATP + 0.00309647 NAD + 0.00309647 NADP + 0.00309647 CoA + 0.00309647 FAD + 0.00309647 Pyridoxal phosphate + 0.00309647 S-Adenosyl-L-methionine + 0.219088 L-Glutamate + 0.00309647 Heme + 0.00309647 Mn2+ + 0.50987 Glycine + 0.00309647 Zn2+ + 0.427934 L-Alanine + 0.135407 GTP + 0.285438 L-Lysine + 0.200831 L-Aspartate + 0.00309647 GSH + 0.00309647 Sulfate + 0.246697 L-Arginine + 0.0841036 CTP + 0.219088 L-Glutamine + 0.179456 L-Serine + 0.00309647 TPP + 0.00309647 Cu2+ + 0.127801 L-Methionine + 0.0908319 UTP + 0.00309647 Ca2+ + 0.0472019 L-Tryptophan + 0.154519 L-Phenylalanine + 0.120677 L-Tyrosine + 0.0761465 L-Cysteine + 0.00309647 Tetrahydrofolate + 0.00309647 Cl- + 0.375389 L-Leucine + 0.0129755 dATP + 0.00309647 Putrescine + 0.0792636 L-Histidine + 0.184355 L-Proline + 0.200831 L-Asparagine + 0.00309647 Co2+ + 0.352233 L-Valine + 0.211073 L-Threonine + 0.00309647 Calomide + 0.00309647 10-Formyltetrahydrofolate + 0.00309647 K+ + 0.00309647 Riboflavin + 0.0190627 dGTP + 0.00309647 Mg + 0.00309647 Spermidine + 0.241799 L-Isoleucine + 0.00309647 5-Methyltetrahydrofolate + 0.0190627 dCTP + 0.0129755 TTP + 0.00309647 Siroheme + 0.0250106 Bactoprenyl diphosphate + 0.00309647 Fe2+ + 0.00309647 fe3 + 0.00309647 ACP + 0.00309647 2-Demethylmenaquinone 8 + 0.0250106 core oligosaccharide lipid A + 0.00309647 Menaquinone 8 + 0.010648 phosphatidylethanolamine dioctadecanoyl + 0.010648 Phosphatidylglycerol dioctadecanoyl + 0.00309647 Ubiquinone-8 + 0.0250106 Peptidoglycan polymer (n subunits) + 0.010648 Diisoheptadecanoylphosphatidylethanolamine + 0.010648 Dianteisoheptadecanoylphosphatidylethanolamine + 0.010648 Diisoheptadecanoylphosphatidylglycerol + 0.010648 Dianteisoheptadecanoylphosphatidylglycerol + 0.010648 Stearoylcardiolipin (B. subtilis) + 0.010648 Isoheptadecanoylcardiolipin (B. subtilis) + 0.010648 Anteisoheptadecanoylcardiolipin (B. subtilis) + Protein biosynthesis + DNA replication + RNA transcription => 40 ADP + 39.9969 Phosphate + 0.484594 PPi + 40 H+ + 0.00309647 Dimethylbenzimidazole + 0.00309647 Cobinamide + Biomass + 0.00309647 apo-ACP + 0.0250106 Peptidoglycan polymer (n-1 subunits)  (cytosol)

18. Teichoic acid (glucose substituted) export, EC 3.6.3.40
   Prenol-45n teichoic acid-glucose substituted + Peptidoglycan polymer (n-1 subunits) <=> H+ + Undecaprenylphosphate + glycerol teichoic acid (n=45), linked, glucose substituted  (cytosol)
   Genes: RTCIAT899_RS18110

19. Teichoic acid (unsubstituted) export, EC 3.6.3.40
   Prenol-45n teichoic acid + Peptidoglycan polymer (n-1 subunits) <=> H+ + Undecaprenylphosphate + glycerol teichoic acid (n=45), linked, unsubstituted  (cytosol)
   Genes: RTCIAT899_RS18110

20. Teichoic acid (D-alanine substituted) export, EC 3.6.3.40
   Prenol-45n teichoic acid-alanine substituted + Peptidoglycan polymer (n-1 subunits) <=> H+ + Undecaprenylphosphate + glycerol teichoic acid (n=45), linked, D-ala substituted  (cytosol)
   Genes: RTCIAT899_RS18110

21. Peptidoglycan subunit synthesis
   Undecaprenyl-diphospho-N-acetylmuramoyl--N-acetylglucosamine-L-ala-D-glu-meso-2-6-diaminopimeloyl-D-ala-D-ala + Peptidoglycan polymer (n-1 subunits) <=> Bactoprenyl diphosphate + Peptidoglycan polymer (n subunits)  (cytosol)
   Genes: RTCIAT899_RS05385 and RTCIAT899_RS00765 and RTCIAT899_RS07195 and RTCIAT899_RS01680

22. isohexadecanoyl-Diacylglycerol kinase, EC 2.7.1.107
   ATP + 1,2-Diisohexadecanoyl-sn-glycerol <=> ADP + 1,2-diisohexadecanoyl-sn-glycerol 3-phosphate  (cytosol)
   Genes: RTCIAT899_RS10250

23. isohexadecanoyl-glycerol-3-phosphate O-acyltransferase, EC 2.3.1.15
   Glycerol-3-phosphate + fa6coa => CoA + 1-isohexadecanoyl-sn-glycerol 3-phosphate  (cytosol)
   Genes: RTCIAT899_RS07050 and RTCIAT899_RS06475

24. 14-methyl-pentadecanoyl-ACP:[acyl-carrier-protein] transferase, EC 2.3.1.0
   CoA + 2 H+ + 14-methyl-pentadecanoyl-ACP <=> fa6coa + ACP  (cytosol)
   Genes: RTCIAT899_RS06070

25. [Acyl-carrier-protein] acetyltransferase
   CoA + Myristoyl-ACP <=> Myristoyl-CoA + ACP  (cytosol)
   Genes: RTCIAT899_RS06070

26. myristoyl-glycerol-3-phosphate O-acyltransferase, EC 2.3.1.15
   Glycerol-3-phosphate + Myristoyl-CoA => CoA + 1-tetradecanoyl-sn-glycerol 3-phosphate  (cytosol)
   Genes: RTCIAT899_RS07050 and RTCIAT899_RS06475

27. myristoyl-1-acylglycerol-3-phosphate O-acyltransferase, EC 2.3.1.51
   H+ + Myristoyl-CoA + 1-tetradecanoyl-sn-glycerol 3-phosphate => CoA + 1,2-ditetradecanoyl-sn-glycerol 3-phosphate  (cytosol)
   Genes: RTCIAT899_RS14410 and RTCIAT899_RS02395

28. stearyl-ACP:[acyl-carrier-protein] transferase, EC 2.3.1.3
   CoA + H+ + Octodecanoyl-ACP <=> strcoa + ACP  (cytosol)
   Genes: RTCIAT899_RS06070

29. stearoyl-1-acylglycerol-3-phosphate O-acyltransferase, EC 2.3.1.51
   H+ + strcoa + 1-octadecanoyl-sn-glycerol 3-phosphate => CoA + 1,2-dioctadecanoyl-sn-glycerol 3-phosphate  (cytosol)
   Genes: RTCIAT899_RS02395 and RTCIAT899_RS14410

30. 13-methyl-tetra-decanoyl-ACP:[acyl-carrier-protein] transferase, EC 2.3.1.0
   CoA + 2 H+ + 13-methyl-tetra-decanoyl-ACP <=> fa3coa + ACP  (cytosol)
   Genes: RTCIAT899_RS06070

31. isopentadecanoyl-glycerol-3-phosphate O-acyltransferase, EC 2.3.1.15
   Glycerol-3-phosphate + fa3coa => CoA + 1-isopentadecanoyl-sn-glycerol 3-phosphate  (cytosol)
   Genes: RTCIAT899_RS07050 and RTCIAT899_RS06475

32. isopentadecanoyl-1-acylglycerol-3-phosphate O-acyltransferase, EC 2.3.1.51
   fa3coa + 1-isopentadecanoyl-sn-glycerol 3-phosphate => CoA + H+ + 1,2-diisopentadecanoyl-sn-glycerol 3-phosphate  (cytosol)
   Genes: RTCIAT899_RS02395 and RTCIAT899_RS14410

33. isopentadecanoyl-Diacylglycerol kinase, EC 2.7.1.107
   ATP + 1,2-Diisopentadecanoyl-sn-glycerol <=> ADP + 1,2-diisopentadecanoyl-sn-glycerol 3-phosphate  (cytosol)
   Genes: RTCIAT899_RS10250

34. isopentadecanoyl-phosphatidate cytidylyltransferase, EC 2.7.7.41
   CTP + 1,2-diisopentadecanoyl-sn-glycerol 3-phosphate <=> PPi + H+ + CDP-1,2-diisopentadecanoylglycerol  (cytosol)
   Genes: RTCIAT899_RS08430 and RTCIAT899_RS14405

35. isopentadecanoyl-CDPdiacylglycerol:sn-glycerol-3-phosphate 3-phosphatidyltransferase, EC 2.7.8.5
   Glycerol-3-phosphate + CDP-1,2-diisopentadecanoylglycerol <=> CMP + Diisopentadecanoylphosphatidylglycerophosphate  (cytosol)
   Genes: RTCIAT899_RS14395 and RTCIAT899_RS06235

36. isopentadecanoyl-Phosphatidylglycerophosphate phosphohydrolase, EC 3.1.3.27
   H2O + Diisopentadecanoylphosphatidylglycerophosphate => Phosphate + H+ + Diisopentadecanoylphosphatidylglycerol  (cytosol)
   Genes: RTCIAT899_RS18460

37. isopentadecanoyl-CDPdiacylglycerol-serine O-phosphatidyltransferase, EC 2.7.8.8
   L-Serine + CDP-1,2-diisopentadecanoylglycerol => CMP + 2 H+ + Diisopentadecanoylphosphatidylserine  (cytosol)
   Genes: RTCIAT899_RS05880

38. isopentadecanoyl-phosphatidylserine decarboxylase, EC 4.1.1.65
   2 H+ + Diisopentadecanoylphosphatidylserine <=> CO2 + Diisopentadecanoylphosphatidylethanolamine  (cytosol)
   Genes: RTCIAT899_RS05885

39. 2-methylbutanoyl-CoA:[acyl-carrier-protein] transferase, EC 2.3.1.0
   2-Methylbutyryl-CoA + ACP <=> CoA + H+ + 2-methylbutyryl-ACP  (cytosol)
   Genes: RTCIAT899_RS06070

40. 4-methyl-3-oxo-hexanoyl-ACP:malonyl-[acyl-carrier-protein] C-acyltransferase (decarboxylating), EC 2.3.1.0
   Malonyl-acyl-carrierprotein- + 2-methylbutyryl-ACP => CO2 + ACP + 4-methyl-3-oxo-hexanoyl-ACP  (cytosol)
   Genes: RTCIAT899_RS13440 and RTCIAT899_RS06480 and RTCIAT899_RS08935 and RTCIAT899_RS10425 and RTCIAT899_RS23085 and RTCIAT899_RS20560 and RTCIAT899_RS10420 and RTCIAT899_RS06085

41. 2-methylpropionyl-CoA:[acyl-carrier-protein] transferase, EC 2.3.1.0
   Isobutyryl-CoA + ACP <=> CoA + H+ + isobutyryl-ACP  (cytosol)
   Genes: RTCIAT899_RS06070

42. 2-methylpropionyl-ACP:malonyl-[acyl-carrier-protein] C-acyltransferase (decarboxylating), EC 2.3.1.0
   Malonyl-acyl-carrierprotein- + isobutyryl-ACP => CO2 + ACP + 4-methyl-3-oxo-pentanoyl-ACP  (cytosol)
   Genes: RTCIAT899_RS13440 and RTCIAT899_RS06480 and RTCIAT899_RS08935 and RTCIAT899_RS10425 and RTCIAT899_RS23085 and RTCIAT899_RS20560 and RTCIAT899_RS10420 and RTCIAT899_RS06085

43. 14-methyl-hexa-decanoyl-ACP:[acyl-carrier-protein] transferase, EC 2.3.1.0
   CoA + 2 H+ + 14-methyl-hexa-decanoyl-ACP <=> fa12coa + ACP  (cytosol)
   Genes: RTCIAT899_RS06070

44. anteisoheptadecanoyl-1-acylglycerol-3-phosphate O-acyltransferase, EC 2.3.1.51
   fa12coa + 1-anteisoheptadecanoyl-sn-glycerol 3-phosphate => CoA + H+ + 1,2-dianteisoheptadecanoyl-sn-glycerol 3-phosphate  (cytosol)
   Genes: RTCIAT899_RS14410 and RTCIAT899_RS02395

45. anteisoheptadecanoyl-Diacylglycerol kinase, EC 2.7.1.107
   ATP + 1,2-Dianteisoheptadecanoyl-sn-glycerol <=> ADP + 1,2-dianteisoheptadecanoyl-sn-glycerol 3-phosphate  (cytosol)
   Genes: RTCIAT899_RS10250

46. anteisoheptadecanoyl-phosphatidate cytidylyltransferase, EC 2.7.7.41
   CTP + 1,2-dianteisoheptadecanoyl-sn-glycerol 3-phosphate <=> PPi + H+ + CDP-1,2-dianteisoheptadecanoylglycerol  (cytosol)
   Genes: RTCIAT899_RS08430 and RTCIAT899_RS14405

47. anteisoheptadecanoyl-CDPdiacylglycerol-serine O-phosphatidyltransferase, EC 2.7.8.8
   L-Serine + CDP-1,2-dianteisoheptadecanoylglycerol => CMP + 2 H+ + Dianteisoheptadecanoylphosphatidylserine  (cytosol)
   Genes: RTCIAT899_RS05880

48. anteisoheptadecanoyl-phosphatidylserine decarboxylase, EC 4.1.1.65
   2 H+ + Dianteisoheptadecanoylphosphatidylserine <=> CO2 + Dianteisoheptadecanoylphosphatidylethanolamine  (cytosol)
   Genes: RTCIAT899_RS05885

49. anteisoheptadecanoyl-CDPdiacylglycerol:sn-glycerol-3-phosphate 3-phosphatidyltransferase, EC 2.7.8.5
   Glycerol-3-phosphate + CDP-1,2-dianteisoheptadecanoylglycerol <=> CMP + Dianteisoheptadecanoylphosphatidylglycerophosphate  (cytosol)
   Genes: RTCIAT899_RS14395 and RTCIAT899_RS06235

50. anteisoheptadecanoyl-Phosphatidylglycerophosphate phosphohydrolase, EC 3.1.3.27
   H2O + Dianteisoheptadecanoylphosphatidylglycerophosphate => Phosphate + H+ + Dianteisoheptadecanoylphosphatidylglycerol  (cytosol)
   Genes: RTCIAT899_RS18460

51. anteisoheptadecanoyl-glycerol-3-phosphate O-acyltransferase, EC 2.3.1.15
   Glycerol-3-phosphate + fa12coa => CoA + 1-anteisoheptadecanoyl-sn-glycerol 3-phosphate  (cytosol)
   Genes: RTCIAT899_RS07050 and RTCIAT899_RS06475

52. 12-methyl-tetra-decanoyl-ACP:[acyl-carrier-protein] transferase, EC 2.3.1.0
   CoA + 2 H+ + 12-methyl-tetra-decanoyl-ACP <=> fa4coa + ACP  (cytosol)
   Genes: RTCIAT899_RS06070

53. anteisopentadecanoyl-glycerol-3-phosphate O-acyltransferase, EC 2.3.1.15
   Glycerol-3-phosphate + fa4coa => CoA + 1-anteisopentadecanoyl-sn-glycerol 3-phosphate  (cytosol)
   Genes: RTCIAT899_RS07050 and RTCIAT899_RS06475

54. anteisopentadecanoyl-1-acylglycerol-3-phosphate O-acyltransferase, EC 2.3.1.51
   fa4coa + 1-anteisopentadecanoyl-sn-glycerol 3-phosphate => CoA + H+ + 1,2-dianteisopentadecanoyl-sn-glycerol 3-phosphate  (cytosol)
   Genes: RTCIAT899_RS14410 and RTCIAT899_RS02395

55. anteisopentadecanoyl-phosphatidate cytidylyltransferase, EC 2.7.7.41
   CTP + 1,2-dianteisopentadecanoyl-sn-glycerol 3-phosphate <=> PPi + H+ + CDP-1,2-dianteisopentadecanoylglycerol  (cytosol)
   Genes: RTCIAT899_RS08430 and RTCIAT899_RS14405

56. anteisopentadecanoyl-CDPdiacylglycerol-serine O-phosphatidyltransferase, EC 2.7.8.8
   L-Serine + CDP-1,2-dianteisopentadecanoylglycerol => CMP + 2 H+ + Dianteisopentadecanoylphosphatidylserine  (cytosol)
   Genes: RTCIAT899_RS05880

57. anteisopentadecanoyl-phosphatidylserine decarboxylase, EC 4.1.1.65
   2 H+ + Dianteisopentadecanoylphosphatidylserine <=> CO2 + Dianteisopentadecanoylphosphatidylethanolamine  (cytosol)
   Genes: RTCIAT899_RS05885

58. anteisopentadecanoyl-CDPdiacylglycerol:sn-glycerol-3-phosphate 3-phosphatidyltransferase, EC 2.7.8.5
   Glycerol-3-phosphate + CDP-1,2-dianteisopentadecanoylglycerol <=> CMP + Dianteisopentadecanoylphosphatidylglycerophosphate  (cytosol)
   Genes: RTCIAT899_RS14395 and RTCIAT899_RS06235

59. anteisopentadecanoyl-Phosphatidylglycerophosphate phosphohydrolase, EC 3.1.3.27
   H2O + Dianteisopentadecanoylphosphatidylglycerophosphate => Phosphate + H+ + Dianteisopentadecanoylphosphatidylglycerol  (cytosol)
   Genes: RTCIAT899_RS18460

60. anteisopentadecanoyl-Diacylglycerol kinase, EC 2.7.1.107
   ATP + 1,2-Dianteisopentadecanoyl-sn-glycerol <=> ADP + 1,2-dianteisopentadecanoyl-sn-glycerol 3-phosphate  (cytosol)
   Genes: RTCIAT899_RS10250

61. 12-methyl-tridecanoyl-ACP:[acyl-carrier-protein] transferase, EC 2.3.1.0
   CoA + 2 H+ + 12-methyl-tridecanoyl-ACP <=> fa1coa + ACP  (cytosol)
   Genes: RTCIAT899_RS06070

62. isotetradecanoyl-1-acylglycerol-3-phosphate O-acyltransferase, EC 2.3.1.51
   fa1coa + 1-isotetradecanoyl-sn-glycerol 3-phosphate => CoA + H+ + 1,2-diisotetradecanoyl-sn-glycerol 3-phosphate  (cytosol)
   Genes: RTCIAT899_RS02395 and RTCIAT899_RS14410

63. isotetradecanoyl-phosphatidate cytidylyltransferase, EC 2.7.7.41
   CTP + 1,2-diisotetradecanoyl-sn-glycerol 3-phosphate <=> PPi + H+ + CDP-1,2-diisotetradecanoylglycerol  (cytosol)
   Genes: RTCIAT899_RS08430 and RTCIAT899_RS14405

64. isotetradecanoyl-CDPdiacylglycerol-serine O-phosphatidyltransferase, EC 2.7.8.8
   L-Serine + CDP-1,2-diisotetradecanoylglycerol => CMP + 2 H+ + Diisotetradecanoylphosphatidylserine  (cytosol)
   Genes: RTCIAT899_RS05880

65. isotetradecanoyl-phosphatidylserine decarboxylase, EC 4.1.1.65
   2 H+ + Diisotetradecanoylphosphatidylserine <=> CO2 + Diisotetradecanoylphosphatidylethanolamine  (cytosol)
   Genes: RTCIAT899_RS05885

66. isotetradecanoyl-CDPdiacylglycerol:sn-glycerol-3-phosphate 3-phosphatidyltransferase, EC 2.7.8.5
   Glycerol-3-phosphate + CDP-1,2-diisotetradecanoylglycerol <=> CMP + Diisotetradecanoylphosphatidylglycerophosphate  (cytosol)
   Genes: RTCIAT899_RS14395 and RTCIAT899_RS06235

67. isotetradecanoyl-Phosphatidylglycerophosphate phosphohydrolase, EC 3.1.3.27
   H2O + Diisotetradecanoylphosphatidylglycerophosphate => Phosphate + H+ + Diisotetradecanoylphosphatidylglycerol  (cytosol)
   Genes: RTCIAT899_RS18460

68. isotetradecanoyl-Diacylglycerol kinase, EC 2.7.1.107
   ATP + 1,2-Diisotetradecanoyl-sn-glycerol <=> ADP + 1,2-diisotetradecanoyl-sn-glycerol 3-phosphate  (cytosol)
   Genes: RTCIAT899_RS10250

69. isotetradecanoyl-glycerol-3-phosphate O-acyltransferase, EC 2.3.1.15
   Glycerol-3-phosphate + fa1coa => CoA + 1-isotetradecanoyl-sn-glycerol 3-phosphate  (cytosol)
   Genes: RTCIAT899_RS07050 and RTCIAT899_RS06475

70. 15-methyl-hexa-decanoyl-ACP:[acyl-carrier-protein] transferase, EC 2.3.1.0
   CoA + 2 H+ + 15-methyl-hexa-decanoyl-ACP <=> fa11coa + ACP  (cytosol)
   Genes: RTCIAT899_RS06070

71. isoheptadecanoyl-glycerol-3-phosphate O-acyltransferase, EC 2.3.1.15
   Glycerol-3-phosphate + fa11coa => CoA + 1-isoheptadecanoyl-sn-glycerol 3-phosphate  (cytosol)
   Genes: RTCIAT899_RS07050 and RTCIAT899_RS06475

72. isoheptadecanoyl-1-acylglycerol-3-phosphate O-acyltransferase, EC 2.3.1.51
   fa11coa + 1-isoheptadecanoyl-sn-glycerol 3-phosphate => CoA + H+ + 1,2-diisoheptadecanoyl-sn-glycerol 3-phosphate  (cytosol)
   Genes: RTCIAT899_RS02395 and RTCIAT899_RS14410

73. isoheptadecanoyl-Diacylglycerol kinase, EC 2.7.1.107
   ATP + 1,2-Diisoheptadecanoyl-sn-glycerol <=> ADP + 1,2-diisoheptadecanoyl-sn-glycerol 3-phosphate  (cytosol)
   Genes: RTCIAT899_RS10250

74. isoheptadecanoyl-phosphatidate cytidylyltransferase, EC 2.7.7.41
   CTP + 1,2-diisoheptadecanoyl-sn-glycerol 3-phosphate <=> PPi + H+ + CDP-1,2-diisoheptadecanoylglycerol  (cytosol)
   Genes: RTCIAT899_RS08430 and RTCIAT899_RS14405

75. isoheptadecanoyl-CDPdiacylglycerol-serine O-phosphatidyltransferase, EC 2.7.8.8
   L-Serine + CDP-1,2-diisoheptadecanoylglycerol => CMP + 2 H+ + Diisoheptadecanoylphosphatidylserine  (cytosol)
   Genes: RTCIAT899_RS05880

76. isoheptadecanoyl-phosphatidylserine decarboxylase, EC 4.1.1.65
   2 H+ + Diisoheptadecanoylphosphatidylserine <=> CO2 + Diisoheptadecanoylphosphatidylethanolamine  (cytosol)
   Genes: RTCIAT899_RS05885

77. isoheptadecanoyl-CDPdiacylglycerol:sn-glycerol-3-phosphate 3-phosphatidyltransferase, EC 2.7.8.5
   Glycerol-3-phosphate + CDP-1,2-diisoheptadecanoylglycerol <=> CMP + Diisoheptadecanoylphosphatidylglycerophosphate  (cytosol)
   Genes: RTCIAT899_RS14395 and RTCIAT899_RS06235

78. isoheptadecanoyl-Phosphatidylglycerophosphate phosphohydrolase, EC 3.1.3.27
   H2O + Diisoheptadecanoylphosphatidylglycerophosphate => Phosphate + H+ + Diisoheptadecanoylphosphatidylglycerol  (cytosol)
   Genes: RTCIAT899_RS18460

79. 3-methylbutanoyl-CoA:[acyl-carrier-protein] transferase, EC 2.3.1.0
   Isovaleryl-CoA + ACP <=> CoA + H+ + isovaleryl-ACP  (cytosol)
   Genes: RTCIAT899_RS06070

80. 3-methylbutanoyl-ACP:malonyl-[acyl-carrier-protein] C-acyltransferase (decarboxylating), EC 2.3.1.0
   Malonyl-acyl-carrierprotein- + isovaleryl-ACP => CO2 + ACP + 5-methyl-3-oxo-hexanoyl-ACP  (cytosol)
   Genes: RTCIAT899_RS13440 and RTCIAT899_RS06480 and RTCIAT899_RS08935 and RTCIAT899_RS10425 and RTCIAT899_RS23085 and RTCIAT899_RS20560 and RTCIAT899_RS10420 and RTCIAT899_RS06085

81. 5-methyl-3-oxo-hexanoyl-ACP:NADP+ oxidoreductase, EC 1.1.1.0
   NADPH + H+ + 5-methyl-3-oxo-hexanoyl-ACP <=> NADP + 5-methyl-3-hydroxy-hexanoyl-ACP  (cytosol)
   Genes: RTCIAT899_RS30755 and RTCIAT899_RS16530 and RTCIAT899_RS30760 and RTCIAT899_RS29990 and RTCIAT899_RS18645 and RTCIAT899_RS23050 and RTCIAT899_RS11075 and RTCIAT899_RS25395 and RTCIAT899_RS13215 and RTCIAT899_RS26210 and RTCIAT899_RS28045 and RTCIAT899_RS06720 and RTCIAT899_RS25115 and RTCIAT899_RS02095 and RTCIAT899_RS07655 and RTCIAT899_RS00110 and RTCIAT899_RS06075 and RTCIAT899_RS19340 and RTCIAT899_RS06705 and RTCIAT899_RS28380 and RTCIAT899_RS31485 and RTCIAT899_RS29715 and RTCIAT899_RS23025 and RTCIAT899_RS04080

82. 5-methyl-3-hydroxy-hexanoyl-ACP hydro-lyase, EC 4.2.1.0
   5-methyl-3-hydroxy-hexanoyl-ACP => H2O + 5-methyl-trans-hex-2-enoyl-ACP  (cytosol)

83. 5-methyl-trans-hex-2-enoyl-ACP:NADP+ oxidoreductase (A-specific), EC 1.3.1.0
   NADPH + H+ + 5-methyl-trans-hex-2-enoyl-ACP => NADP + 5-methyl-hexanoyl-ACP  (cytosol)
   Genes: RTCIAT899_RS14185

84. 5-methyl-hexanoyl-ACP:malonyl-[acyl-carrier-protein] C-acyltransferase (decarboxylating), EC 2.3.1.0
   Malonyl-acyl-carrierprotein- + 5-methyl-hexanoyl-ACP => CO2 + ACP + 7-methyl-3-oxo-octanoyl-ACP  (cytosol)
   Genes: RTCIAT899_RS13440 and RTCIAT899_RS06480 and RTCIAT899_RS08935 and RTCIAT899_RS10425 and RTCIAT899_RS23085 and RTCIAT899_RS20560 and RTCIAT899_RS10420 and RTCIAT899_RS06085

85. 7-methyl-3-oxo-octanoyl-ACP:NADP+ oxidoreductase, EC 1.1.1.0
   NADPH + H+ + 7-methyl-3-oxo-octanoyl-ACP <=> NADP + 7-methyl-3-hydroxy-octanoyl-ACP  (cytosol)
   Genes: RTCIAT899_RS30755 and RTCIAT899_RS16530 and RTCIAT899_RS30760 and RTCIAT899_RS29990 and RTCIAT899_RS18645 and RTCIAT899_RS23050 and RTCIAT899_RS11075 and RTCIAT899_RS25395 and RTCIAT899_RS13215 and RTCIAT899_RS28045 and RTCIAT899_RS26210 and RTCIAT899_RS06720 and RTCIAT899_RS25115 and RTCIAT899_RS02095 and RTCIAT899_RS07655 and RTCIAT899_RS00110 and RTCIAT899_RS06075 and RTCIAT899_RS19340 and RTCIAT899_RS06705 and RTCIAT899_RS28380 and RTCIAT899_RS31485 and RTCIAT899_RS29715 and RTCIAT899_RS23025 and RTCIAT899_RS04080

86. 7-methyl-3-hydroxy-octanoyl-ACP hydro-lyase, EC 4.2.1.0
   7-methyl-3-hydroxy-octanoyl-ACP => H2O + 7-methyl-trans-oct-2-enoyl-ACP  (cytosol)

87. 7-methyl-trans-oct-2-enoyl-ACP:NAD+ oxidoreductase (A-specific), EC 1.3.1.0
   NADH + H+ + 7-methyl-trans-oct-2-enoyl-ACP => NAD + 7-methyl-octanoyl-ACP  (cytosol)
   Genes: RTCIAT899_RS00545 and RTCIAT899_RS04465 and RTCIAT899_RS18470

88. 7-methyl-octanoyl-ACP:malonyl-[acyl-carrier-protein] C-acyltransferase (decarboxylating), EC 2.3.1.0
   Malonyl-acyl-carrierprotein- + 7-methyl-octanoyl-ACP => CO2 + ACP + 9-methyl-3-oxo-decanoyl-ACP  (cytosol)
   Genes: RTCIAT899_RS13440 and RTCIAT899_RS06480 and RTCIAT899_RS08935 and RTCIAT899_RS10425 and RTCIAT899_RS23085 and RTCIAT899_RS20560 and RTCIAT899_RS10420 and RTCIAT899_RS06085

89. 9-methyl-3-oxo-decanoyl-ACP:NADP+ oxidoreductase, EC 1.1.1.0
   NADPH + H+ + 9-methyl-3-oxo-decanoyl-ACP <=> NADP + 9-methyl-3-hydroxy-decanoyl-ACP  (cytosol)
   Genes: RTCIAT899_RS30755 and RTCIAT899_RS16530 and RTCIAT899_RS30760 and RTCIAT899_RS29990 and RTCIAT899_RS18645 and RTCIAT899_RS23050 and RTCIAT899_RS11075 and RTCIAT899_RS25395 and RTCIAT899_RS13215 and RTCIAT899_RS28045 and RTCIAT899_RS26210 and RTCIAT899_RS25115 and RTCIAT899_RS06720 and RTCIAT899_RS02095 and RTCIAT899_RS07655 and RTCIAT899_RS00110 and RTCIAT899_RS06075 and RTCIAT899_RS19340 and RTCIAT899_RS06705 and RTCIAT899_RS28380 and RTCIAT899_RS31485 and RTCIAT899_RS29715 and RTCIAT899_RS23025 and RTCIAT899_RS04080

90. 9-methyl-3-hydroxy-decanoyl-ACP hydro-lyase, EC 4.2.1.0
   9-methyl-3-hydroxy-decanoyl-ACP => H2O + 9-methyl-trans-dec-2-enoyl-ACP  (cytosol)

91. 9-methyl-trans-dec-2-enoyl-ACP:NAD+ oxidoreductase (A-specific), EC 1.3.1.0
   NADH + H+ + 9-methyl-trans-dec-2-enoyl-ACP => NAD + 9-methyl-decanoyl-ACP  (cytosol)
   Genes: RTCIAT899_RS04465 and RTCIAT899_RS00545 and RTCIAT899_RS18470

92. 9-methyl-decanoyl-ACP:malonyl-[acyl-carrier-protein] C-acyltransferase (decarboxylating), EC 2.3.1.0
   Malonyl-acyl-carrierprotein- + 9-methyl-decanoyl-ACP => CO2 + ACP + 11-methyl-3-oxo-dodecanoyl-ACP  (cytosol)
   Genes: RTCIAT899_RS13440 and RTCIAT899_RS06480 and RTCIAT899_RS08935 and RTCIAT899_RS10425 and RTCIAT899_RS23085 and RTCIAT899_RS20560 and RTCIAT899_RS10420 and RTCIAT899_RS06085

93. 11-methyl-3-oxo-dodecanoyl-ACP:NADP+ oxidoreductase, EC 1.1.1.0
   NADPH + H+ + 11-methyl-3-oxo-dodecanoyl-ACP <=> NADP + 11-methyl-3-hydroxy-dodecanoyl-ACP  (cytosol)
   Genes: RTCIAT899_RS30755 and RTCIAT899_RS16530 and RTCIAT899_RS30760 and RTCIAT899_RS29990 and RTCIAT899_RS18645 and RTCIAT899_RS23050 and RTCIAT899_RS11075 and RTCIAT899_RS25395 and RTCIAT899_RS13215 and RTCIAT899_RS26210 and RTCIAT899_RS28045 and RTCIAT899_RS25115 and RTCIAT899_RS06720 and RTCIAT899_RS02095 and RTCIAT899_RS07655 and RTCIAT899_RS00110 and RTCIAT899_RS06075 and RTCIAT899_RS19340 and RTCIAT899_RS06705 and RTCIAT899_RS28380 and RTCIAT899_RS31485 and RTCIAT899_RS29715 and RTCIAT899_RS23025 and RTCIAT899_RS04080

94. 11-methyl-3-hydroxy-dodecanoyl-ACP hydro-lyase, EC 4.2.1.0
   11-methyl-3-hydroxy-dodecanoyl-ACP => H2O + 11-methyl-trans-dodec-2-enoyl-ACP  (cytosol)

95. 11-methyl-trans-dodec-2-enoyl-ACP:NAD+ oxidoreductase (A-specific), EC 1.3.1.0
   NADH + H+ + 11-methyl-trans-dodec-2-enoyl-ACP => NAD + 11-methyl-dodecanoyl-ACP  (cytosol)
   Genes: RTCIAT899_RS00545 and RTCIAT899_RS04465 and RTCIAT899_RS18470

96. 11-methyl-dodecanoyl-ACP:malonyl-[acyl-carrier-protein] C-acyltransferase (decarboxylating), EC 2.3.1.0
   Malonyl-acyl-carrierprotein- + 11-methyl-dodecanoyl-ACP => CO2 + ACP + 13-methyl-3-oxo-tetra-decanoyl-ACP  (cytosol)
   Genes: RTCIAT899_RS13440 and RTCIAT899_RS06480 and RTCIAT899_RS08935 and RTCIAT899_RS10425 and RTCIAT899_RS23085 and RTCIAT899_RS20560 and RTCIAT899_RS10420 and RTCIAT899_RS06085

97. 13-methyl-3-oxo-tetra-decanoyl-ACP:NADP+ oxidoreductase, EC 1.1.1.0
   NADPH + H+ + 13-methyl-3-oxo-tetra-decanoyl-ACP <=> NADP + 13-methyl-3-hydroxy-tetra-decanoyl-ACP  (cytosol)
   Genes: RTCIAT899_RS30755 and RTCIAT899_RS16530 and RTCIAT899_RS30760 and RTCIAT899_RS29990 and RTCIAT899_RS18645 and RTCIAT899_RS23050 and RTCIAT899_RS11075 and RTCIAT899_RS25395 and RTCIAT899_RS13215 and RTCIAT899_RS28045 and RTCIAT899_RS26210 and RTCIAT899_RS06720 and RTCIAT899_RS25115 and RTCIAT899_RS02095 and RTCIAT899_RS07655 and RTCIAT899_RS00110 and RTCIAT899_RS06075 and RTCIAT899_RS19340 and RTCIAT899_RS06705 and RTCIAT899_RS28380 and RTCIAT899_RS31485 and RTCIAT899_RS29715 and RTCIAT899_RS23025 and RTCIAT899_RS04080

98. 13-methyl-3-hydroxy-tetra-decanoyl-ACP hydro-lyase, EC 4.2.1.0
   13-methyl-3-hydroxy-tetra-decanoyl-ACP => H2O + 13-methyl-trans-tetra-dec-2-enoyl-ACP  (cytosol)

99. 13-methyl-trans-tetra-dec-2-enoyl-ACP:NAD+ oxidoreductase (A-specific), EC 1.3.1.0
   NADH + H+ + 13-methyl-trans-tetra-dec-2-enoyl-ACP => NAD + 13-methyl-tetra-decanoyl-ACP  (cytosol)
   Genes: RTCIAT899_RS04465 and RTCIAT899_RS00545 and RTCIAT899_RS18470

100. 13-methyl-tetra-decanoyl-ACP:malonyl-[acyl-carrier-protein] C-acyltransferase (decarboxylating), EC 2.3.1.0
   Malonyl-acyl-carrierprotein- + 13-methyl-tetra-decanoyl-ACP => CO2 + ACP + 15-methyl-3-oxo-hexa-decanoyl-ACP  (cytosol)
   Genes: RTCIAT899_RS13440 and RTCIAT899_RS06480 and RTCIAT899_RS08935 and RTCIAT899_RS10425 and RTCIAT899_RS23085 and RTCIAT899_RS20560 and RTCIAT899_RS10420 and RTCIAT899_RS06085

101. 15-methyl-3-oxo-hexa-decanoyl-ACP:NADP+ oxidoreductase, EC 1.1.1.0
   NADPH + H+ + 15-methyl-3-oxo-hexa-decanoyl-ACP <=> NADP + 15-methyl-3-hydroxy-hexa-decanoyl-ACP  (cytosol)
   Genes: RTCIAT899_RS30755 and RTCIAT899_RS16530 and RTCIAT899_RS30760 and RTCIAT899_RS29990 and RTCIAT899_RS18645 and RTCIAT899_RS23050 and RTCIAT899_RS11075 and RTCIAT899_RS25395 and RTCIAT899_RS13215 and RTCIAT899_RS28045 and RTCIAT899_RS26210 and RTCIAT899_RS06720 and RTCIAT899_RS25115 and RTCIAT899_RS02095 and RTCIAT899_RS07655 and RTCIAT899_RS00110 and RTCIAT899_RS06075 and RTCIAT899_RS19340 and RTCIAT899_RS06705 and RTCIAT899_RS28380 and RTCIAT899_RS31485 and RTCIAT899_RS29715 and RTCIAT899_RS23025 and RTCIAT899_RS04080

102. 15-methyl-3-hydroxy-hexa-decanoyl-ACP hydro-lyase, EC 4.2.1.0
   15-methyl-3-hydroxy-hexa-decanoyl-ACP => H2O + 15-methyl-trans-hexa-dec-2-enoyl-ACP  (cytosol)

103. 15-methyl-trans-hexa-dec-2-enoyl-ACP:NADP+ oxidoreductase (A-specific), EC 1.3.1.0
   NADPH + H+ + 15-methyl-trans-hexa-dec-2-enoyl-ACP => NADP + 15-methyl-hexa-decanoyl-ACP  (cytosol)
   Genes: RTCIAT899_RS14185

104. 15-methyl-trans-hexa-dec-2-enoyl-ACP:NAD+ oxidoreductase (A-specific), EC 1.3.1.0
   NADH + H+ + 15-methyl-trans-hexa-dec-2-enoyl-ACP => NAD + 15-methyl-hexa-decanoyl-ACP  (cytosol)
   Genes: RTCIAT899_RS00545 and RTCIAT899_RS04465 and RTCIAT899_RS18470

105. 13-methyl-trans-tetra-dec-2-enoyl-ACP:NADP+ oxidoreductase (A-specific), EC 1.3.1.0
   NADPH + H+ + 13-methyl-trans-tetra-dec-2-enoyl-ACP => NADP + 13-methyl-tetra-decanoyl-ACP  (cytosol)
   Genes: RTCIAT899_RS14185

106. 11-methyl-trans-dodec-2-enoyl-ACP:NADP+ oxidoreductase (A-specific), EC 1.3.1.0
   NADPH + H+ + 11-methyl-trans-dodec-2-enoyl-ACP => NADP + 11-methyl-dodecanoyl-ACP  (cytosol)
   Genes: RTCIAT899_RS14185

107. 9-methyl-trans-dec-2-enoyl-ACP:NADP+ oxidoreductase (A-specific), EC 1.3.1.0
   NADPH + H+ + 9-methyl-trans-dec-2-enoyl-ACP => NADP + 9-methyl-decanoyl-ACP  (cytosol)
   Genes: RTCIAT899_RS14185

108. 7-methyl-trans-oct-2-enoyl-ACP:NADP+ oxidoreductase (A-specific), EC 1.3.1.0
   NADPH + H+ + 7-methyl-trans-oct-2-enoyl-ACP => NADP + 7-methyl-octanoyl-ACP  (cytosol)
   Genes: RTCIAT899_RS14185

109. 5-methyl-trans-hex-2-enoyl-ACP:NAD+ oxidoreductase (A-specific), EC 1.3.1.0
   NADH + H+ + 5-methyl-trans-hex-2-enoyl-ACP => NAD + 5-methyl-hexanoyl-ACP  (cytosol)
   Genes: RTCIAT899_RS00545 and RTCIAT899_RS04465 and RTCIAT899_RS18470

110. 4-methyl-3-oxo-pentanoyl-ACP:NADP+ oxidoreductase, EC 1.1.1.0
   NADPH + H+ + 4-methyl-3-oxo-pentanoyl-ACP <=> NADP + 4-methyl-3-hydroxy-pentanoyl-ACP  (cytosol)
   Genes: RTCIAT899_RS30755 and RTCIAT899_RS16530 and RTCIAT899_RS30760 and RTCIAT899_RS29990 and RTCIAT899_RS18645 and RTCIAT899_RS23050 and RTCIAT899_RS11075 and RTCIAT899_RS25395 and RTCIAT899_RS13215 and RTCIAT899_RS28045 and RTCIAT899_RS26210 and RTCIAT899_RS25115 and RTCIAT899_RS06720 and RTCIAT899_RS02095 and RTCIAT899_RS07655 and RTCIAT899_RS00110 and RTCIAT899_RS06075 and RTCIAT899_RS19340 and RTCIAT899_RS06705 and RTCIAT899_RS28380 and RTCIAT899_RS31485 and RTCIAT899_RS29715 and RTCIAT899_RS23025 and RTCIAT899_RS04080

111. 4-methyl-3-oxo-hexanoyl-ACP:NADP+ oxidoreductase, EC 1.1.1.0
   NADPH + H+ + 4-methyl-3-oxo-hexanoyl-ACP <=> NADP + 4-methyl-3-hydroxy-hexanoyl-ACP  (cytosol)
   Genes: RTCIAT899_RS30755 and RTCIAT899_RS16530 and RTCIAT899_RS30760 and RTCIAT899_RS29990 and RTCIAT899_RS18645 and RTCIAT899_RS23050 and RTCIAT899_RS11075 and RTCIAT899_RS25395 and RTCIAT899_RS13215 and RTCIAT899_RS26210 and RTCIAT899_RS28045 and RTCIAT899_RS25115 and RTCIAT899_RS06720 and RTCIAT899_RS02095 and RTCIAT899_RS07655 and RTCIAT899_RS00110 and RTCIAT899_RS06075 and RTCIAT899_RS19340 and RTCIAT899_RS06705 and RTCIAT899_RS28380 and RTCIAT899_RS31485 and RTCIAT899_RS29715 and RTCIAT899_RS23025 and RTCIAT899_RS04080

112. 4-methyl-3-hydroxy-hexanoyl-ACP hydro-lyase, EC 4.2.1.0
   4-methyl-3-hydroxy-hexanoyl-ACP => H2O + 4-methyl-trans-hex-2-enoyl-ACP  (cytosol)

113. 4-methyl-trans-hex-2-enoyl-ACP:NADP+ oxidoreductase (A-specific), EC 1.3.1.0
   NADPH + H+ + 4-methyl-trans-hex-2-enoyl-ACP => NADP + 4-methyl-hexanoyl-ACP  (cytosol)
   Genes: RTCIAT899_RS14185

114. 4-methyl-hexanoyl-ACP:malonyl-[acyl-carrier-protein] C-acyltransferase (decarboxylating), EC 2.3.1.0
   Malonyl-acyl-carrierprotein- + 4-methyl-hexanoyl-ACP => CO2 + ACP + 6-methyl-3-oxo-octanoyl-ACP  (cytosol)
   Genes: RTCIAT899_RS13440 and RTCIAT899_RS06480 and RTCIAT899_RS08935 and RTCIAT899_RS10425 and RTCIAT899_RS23085 and RTCIAT899_RS20560 and RTCIAT899_RS10420 and RTCIAT899_RS06085

115. 6-methyl-3-oxo-octanoyl-ACP:NADP+ oxidoreductase, EC 1.1.1.0
   NADPH + H+ + 6-methyl-3-oxo-octanoyl-ACP <=> NADP + 6-methyl-3-hydroxy-octanoyl-ACP  (cytosol)
   Genes: RTCIAT899_RS30755 and RTCIAT899_RS16530 and RTCIAT899_RS30760 and RTCIAT899_RS29990 and RTCIAT899_RS18645 and RTCIAT899_RS23050 and RTCIAT899_RS11075 and RTCIAT899_RS25395 and RTCIAT899_RS13215 and RTCIAT899_RS26210 and RTCIAT899_RS28045 and RTCIAT899_RS06720 and RTCIAT899_RS25115 and RTCIAT899_RS02095 and RTCIAT899_RS07655 and RTCIAT899_RS00110 and RTCIAT899_RS06075 and RTCIAT899_RS19340 and RTCIAT899_RS06705 and RTCIAT899_RS28380 and RTCIAT899_RS31485 and RTCIAT899_RS29715 and RTCIAT899_RS23025 and RTCIAT899_RS04080